D-Glutamine and D-glutamate metabolism in Listeria monocytogenes serotype 4b str. 81-0558
Subsystem of 1196159.3 (emmamglass/PATHGENN), a genome-scale metabolic model of Listeria monocytogenes serotype 4b str. 81-0558. It holds 3 reactions and 3 genes.
The model file names no subsystems; reactions are grouped by the subsystem or pathway that their identifiers have in BiGG, VMH, KEGG or MetaCyc, so a group may be only a fragment of its pathway.
Gene identifiers with a prefix, such as lmo:lmo1237, appear to be sequence matches in KEGG and can belong to other species.

reaction | equation | compartment | EC | gene rule | PMID
rxn00193_c: Glutamate Racemase | L-Glutamate ⇌ D-Glutamate | cytosol | 5.1.1.3 | lmo:lmo1237 | -
rxn02008_c: UDP-N-acetylmuramoyl-L-alanine:D-glutamate ligase(ADP-forming) | UDP-N-acetylmuramoyl-L-alanine + ATP + D-Glutamate → UDP-N-acetylmuramoyl-L-alanyl-D-glutamate + ADP + Phosphate + H+ | cytosol | 6.3.2.9 | lmf:LMOf2365_2068 | -
rxn02286_c: UDP-N-acetylmuramate:L-alanine ligase (ADP-forming) | UDP-MurNAc + ATP + L-Alanine → UDP-N-acetylmuramoyl-L-alanine + ADP + Phosphate + H+ | cytosol | 6.3.2.8 | lmf:LMOf2365_1627 | -

Genes: lmo:lmo1237, lmf:LMOf2365_1627, lmf:LMOf2365_2068